De Novo Triacylglycerol Biosynthesis TG(21:0/21:0/16:0) (SMP0026411, PW027286)

Organism: Homo sapiens
Category: Metabolite Pathway / Metabolic

Reactions
1. NADH + Dihydroxyacetone phosphate + Hydrogen Ion => NAD + Glycerol 3-phosphate; enzyme: Glycerol-3-phosphate dehydrogenase [NAD(+)], cytoplasmic (GPD1)
2. Heneicosanoyl-CoA + Glycerol 3-phosphate => Coenzyme A + LPA(21:0/0:0); enzyme: Glycerol-3-phosphate acyltransferase 1, mitochondrial (GPAM)
3. Heneicosanoyl-CoA + LPA(21:0/0:0) => Coenzyme A + PA(21:0/21:0); enzyme: 1-acyl-sn-glycerol-3-phosphate acyltransferase alpha (AGPAT1)
4. Water + PA(21:0/21:0) => Phosphate + DG(21:0/21:0/0:0); enzyme: Phosphatidate phosphatase LPIN1 (LPIN1)
5. Palmityl-CoA + DG(21:0/21:0/0:0) => Coenzyme A + TG(21:0/21:0/16:0); enzyme: Diacylglycerol O-acyltransferase 1 (DGAT1)

Linked pathways
Glycolysis via Dihydroxyacetone phosphate

Proteins
Glycerol-3-phosphate acyltransferase 1, mitochondrial (GPAM, Q9HCL2); Glycerol-3-phosphate dehydrogenase [NAD(+)], cytoplasmic (GPD1, P21695); 1-acyl-sn-glycerol-3-phosphate acyltransferase alpha (AGPAT1, Q99943); Diacylglycerol O-acyltransferase 1 (DGAT1, O75907); Phosphatidate phosphatase LPIN1 (LPIN1, Q14693)

Metabolites
Coenzyme A; DG(21:0/21:0/0:0); Dihydroxyacetone phosphate; Glycerol 3-phosphate; Heneicosanoyl-CoA; Hydrogen Ion; LPA(21:0/0:0); NAD; NADH; PA(21:0/21:0); Palmityl-CoA; Phosphate; TG(21:0/21:0/16:0); Water

Summary
A triglyceride (TG, triacylglycerol, TAG, or triacylglyceride) is an ester derived from glycerol and three fatty acids. Triglycerides are the main constituents of body fat in humans and other animals, as well as vegetable fat. They are also present in the blood to enable the bidirectional transference of adipose fat and blood glucose from the liver, and are a major component of human skin oils. (Wikipedia) De novo biosynthesis of triglycerides is also known as the phosphatidic acid pathway, and it is mainly associated with the liver and adipose tissue. All membrane-localized enzymes are coloured dark green in the image. First, dihydroxyacetone phosphate (or glycerone phosphate) from glycolysis is used by the cytosolic enzyme glycerol-3-phosphate dehydrogenase [NAD(+)] to synthesize sn-glycerol 3-phosphate. Second, the mitochondrial outer membrane enzyme glycerol-3-phosphate acyltransferase esterifies an acyl-group to the sn-1 position of sn-glycerol 3-phosphate to form 1-acyl-sn-glycerol 3-phosphate (lysophosphatidic acid or LPA). The next three steps are localized to the endoplasmic reticulum membrane. The enzyme 1-acyl-sn-glycerol-3-phosphate acyltransferase converts LPA into phosphatidic acid (1,2-diacyl-sn-glycerol 3-phosphate) by esterifying an acyl-group to the sn-2 position of the glycerol backbone. Next, magnesium-dependent phosphatidate phosphatase catalyzes the conversion of phosphatidic acid into diacylglycerol. Last, the enzyme diacylglycerol O-acyltransferase synthesizes triacylglycerol from diacylglycerol and a fatty acyl-CoA.

References
PMID 18238778, PMID 21873652, PMID 16214399, PMID 8944226, PMID 24549054, PMID 7772607, PMID 14702039, PMID 17974005